# Sulfur cycle - Candidatus Nitrotoga sp. AM1P
KEGG pathway nim01320
Organism: Candidatus Nitrotoga sp. AM1P (Prokaryotes > Bacteria > Betaproteobacteria > Nitrotoga)
The steps and any description are KEGG's general ones. This genome's genes are matched to them by orthology.
Class: Pathway map

Sulfur is one of the six most common chemical elements CHNOPS that constitute living organisms. This map shows a biogeochemical cycle of sulfur compounds and how different microorganisms are responsible for chemical transformations under different environments including atmospheric, hydrospheric and lithospheric environments. Details of chemical reactions and responsible enzymes are shown in map00920 for Sulfur metabolism. Here chemical transformations are represented by KEGG modules, including sulfur reduction from elemental sulfur to hydrogen sulfide by sulfur-reducing bacteria and archaea, sulfide oxidation from hydrogen sulfide to elemental sulfur by sulfur-oxidizing phototrophs, sulfur oxidataion from thiosulfate to sulfate by sulfur-oxidizing chemotrophs, dissimilatory sulfate reduction by sulfate-reducing bacteria and archaea, and assimilatory sulfate reduction by both prokaryotes and eukaryotes excluding animals.

## Assimilatory sulfate reduction, sulfate => H2S (module M00176, partly present)
Step 1: Sulfate => Adenylyl sulfate. ATP + Sulfate <=> Diphosphate + Adenylyl sulfate (R00529, EC 2.7.7.4). Catalysed by sulfate adenylyltransferase subunit 1: cysN (W01_24480); sulfate adenylyltransferase subunit 2: cysD (W01_24470); sulfate adenylyltransferase: cysC (W01_25970).
Step 2: Adenylyl sulfate => 3'-Phosphoadenylyl sulfate. Reaction R00509. No gene is listed for this step.
Step 3: 3'-Phosphoadenylyl sulfate => Sulfite. Thioredoxin + 3'-Phosphoadenylyl sulfate <=> Thioredoxin disulfide + Sulfite + Adenosine 3',5'-bisphosphate (R02021, EC 1.8.4.8). Catalysed by phosphoadenosine phosphosulfate reductase: W01_24460.
Step 4: Sulfite => Hydrogen sulfide. Hydrogen sulfide + 3 NADP+ + 3 H2O <=> Sulfite + 3 NADPH + 3 H+ (R00858, EC 1.8.1.2). Catalysed by sulfite reductase (NADPH) flavoprotein alpha-component: W01_21690; sulfite reductase (NADPH) hemoprotein beta-component: sir (W01_24440).

## Further reactions
- Hydrogen sulfide => L-Cysteine. O-Acetyl-L-serine + Hydrogen sulfide <=> L-Cysteine + Acetate (R00897, EC 2.5.1.47). Catalysed by cysteine synthase: cysK_1 (W01_13420), cysK_2 (W01_13990).

## Modules complete in this genome
- Cysteine biosynthesis, serine => cysteine (M00021)
